AGORA2 Escherichia coli TW11039: genome-scale metabolic model of Escherichia coli TW11039 (version 2.01)
AGORA2 reconstructs the metabolism of human-associated microbes: drafts from KBase/ModelSEED refined with the DEMETER pipeline (Heinken et al. 2023, PMID 36658342).

The model has 3145 reactions, 2580 metabolites and 887 genes. Metabolites by compartment: cytosol 1482, extracellular space 549, periplasm 549.

Subsystems (reactions, genes):
- Transport, periplasmatic: 1131, 0
- Exchange/demand reaction: 571, 106
- Glycerophospholipid metabolism: 190, 31
- Drug metabolism: 184, 4
- Fatty acid synthesis: 126, 10
- Nucleotide interconversion: 77, 47
- Arginine and proline metabolism: 36, 34
- Cell wall biosynthesis: 36, 22
- Reactions with no subsystem: 36, 14
- Glycolysis/gluconeogenesis: 33, 40
- Lipopolysaccharide biosynthesis: 30, 22
- Valine, leucine, and isoleucine metabolism: 29, 28
- Ubiquinone and other terpenoid-quinone biosynthesis: 27, 16
- Phenylalanine metabolism: 25, 24
- Pentose phosphate pathway: 25, 19
- Pyruvate metabolism: 24, 34
- Folate metabolism: 24, 19
- Citric acid cycle: 23, 30
- Pyrimidine synthesis: 23, 16
- Glycine, serine, alanine, and threonine metabolism: 21, 23
- Methionine and cysteine metabolism: 20, 22
- Vitamin B12 metabolism: 20, 13
- Starch and sucrose metabolism: 20, 14
- Fructose and mannose metabolism: 19, 22
- Peptide metabolism: 18, 9
- NAD metabolism: 18, 16
- Biotin metabolism: 17, 9
- Terpenoid backbone biosynthesis: 16, 9
- Lysine metabolism: 15, 11
- Vitamin B6 metabolism: 14, 12
- Purine catabolism: 14, 15
- Pentose and glucuronate interconversions: 14, 15
- Thiamine metabolism: 14, 14
- Vitamin B2 metabolism: 14, 13
- Aminosugar metabolism: 13, 13
- Purine synthesis: 13, 10
- Histidine metabolism: 13, 10
- Glyoxylate and dicarboxylate metabolism: 13, 20
- CoA synthesis: 12, 11
- Pyrimidine catabolism: 12, 7
- Propanoate metabolism: 11, 12
- Tryptophan metabolism: 11, 12
- Glutamate metabolism: 10, 16
- Fatty acid oxidation: 10, 10
- Alanine and aspartate metabolism: 10, 11
- Heme synthesis: 9, 8
- Butanoate metabolism: 8, 7
- Glutathione metabolism: 8, 14
- Galactose metabolism: 8, 9
- Urea cycle: 7, 10
- Sulfur metabolism: 7, 9
- Ascorbate and aldarate metabolism: 6, 4
- Nitrogen metabolism: 6, 3
- Tyrosine metabolism: 5, 6
- Nucleotide salvage pathway: 4, 4
- Others: 4, 4
- Cholesterol metabolism: 4, 3
- Bile acid metabolism: 3, 0
- Tetrahydrobiopterin metabolism: 3, 2
- Plant polysaccharide degradation: 3, 1
- Inositol phosphate metabolism: 3, 1
- ROS detoxification: 3, 6
- Unassigned: 3, 2
- Aminobenzoate degradation: 2, 2
- Beta-alanine metabolism: 2, 2
- Biosynthesis of siderophore group nonribosomal peptides: 2, 2
- Nucleotide sugar metabolism: 2, 2
- tRNA Charging: 2, 2
- Carbon fixation pathways in prokaryotes: 1, 2
- Benzoate degradation: 1, 0
- Heparan sulfate degradation: 1, 2
- Miscellaneous: 1, 2
- Squalene and cholesterol synthesis: 1, 1
- Oxidative phosphorylation: 1, 1
- Lipoate metabolism: 1, 1
- Selenoamino acid metabolism: 1, 1
- Naphthalene degradation: 1, 1